One subsystem of AGORA2 Lachnoclostridium nov ERR2230151, a genome-scale metabolic model of Lachnoclostridium nov ERR2230151, version 2.01: 16 reactions and 10 genes.
Reactions are grouped by the subsystem they have in other AGORA2 strains.

1. Cytosine Deaminase, EC 3.5.4.1
   cytosine + H2O + H+ → Ammonium + uracil  (cytoplasm)
   Genes: ERR2230151.contigs.RAST.CDS.228 or ERR2230151.contigs.RAST.CDS.3558

2. Pyrimidine-Nucleoside Phosphorylase (Uracil), EC 2.4.2.2, 2.4.2.3
   phosphate + Uridine ⇌ alpha-D-Ribose 1-phosphate + uracil  (cytoplasm)
   Genes: ERR2230151.contigs.RAST.CDS.3370

3. pyrimidine nucleoside phosphorylase cytosine, EC 2.4.2.2
   cytosine + alpha-D-Ribose 1-phosphate ⇌ Cytidine + phosphate  (cytoplasm)
   Genes: ERR2230151.contigs.RAST.CDS.3370

4. Cytidine Deaminase, EC 3.5.4.5
   Cytidine + H2O + H+ → Ammonium + Uridine  (cytoplasm)
   Genes: ERR2230151.contigs.RAST.CDS.3369

5. DCMP Deaminase, EC 3.5.4.12
   dCMP + H2O + H+ ⇌ dUMP + Ammonium  (cytoplasm)
   Genes: ERR2230151.contigs.RAST.CDS.996

6. 5-Nucleotidase (dUMP), EC 3.1.3.5, 3.1.3.89
   dUMP + H2O → Deoxyuridine + phosphate  (cytoplasm)
   Genes: ERR2230151.contigs.RAST.CDS.1385

7. Dihydropyrimidinase (5, 6-Dihydrouracil), EC 3.5.2.2
   5,6-dihydrouracil + H2O → N-carbamoyl-beta-alaninate + H+  (cytoplasm)
   Genes: ERR2230151.contigs.RAST.CDS.3264

8. Dihydropyrimidinase (Dihydrothymine), EC 3.5.2.2
   5,6-dihydrothymine + H2O → 3-Ureidoisobutyrate + H+  (cytoplasm)
   Genes: ERR2230151.contigs.RAST.CDS.3264

9. DUTP Diphosphatase, EC 3.6.1.-, 3.6.1.23, 3.6.1.9
   dUTP + H2O → dUMP + H+ + Diphosphate  (cytoplasm)
   Genes: ERR2230151.contigs.RAST.CDS.2821

10. 5-Methylcytosine aminohydrolase, EC 3.5.4.1
   5-Methylcytosine + H2O + H+ → Ammonium + Thymine  (cytoplasm)
   Genes: ERR2230151.contigs.RAST.CDS.3558 or ERR2230151.contigs.RAST.CDS.228

11. 5-Nucleotidase (dCMP), EC 3.1.3.5, 3.1.3.89
   dCMP + H2O → Deoxycytidine + phosphate  (cytoplasm)
   Genes: ERR2230151.contigs.RAST.CDS.1385

12. Deoxycytidine Deaminase, EC 3.5.4.5
   Deoxycytidine + H2O + H+ → Deoxyuridine + Ammonium  (cytoplasm)
   Genes: ERR2230151.contigs.RAST.CDS.3369

13. 5-Nucleotidase (CMP), EC 3.1.3.5, 3.1.3.91
   CMP + H2O → Cytidine + phosphate  (cytoplasm)
   Genes: ERR2230151.contigs.RAST.CDS.1385

14. 5-Nucleotidase (dTMP), EC 3.1.3.35, 3.1.3.5, 3.1.3.89
   dTMP + H2O → phosphate + Thymidine  (cytoplasm)
   Genes: ERR2230151.contigs.RAST.CDS.1385

15. P1,P4-Bis(5-nucleosyl)-tetraphosphate nucleotidohydrolase, EC 3.6.1.17
   H2O + P1,P4-Bis(5-uridyl) tetraphosphate; UppppU ⇌ 2 H+ + UMP + UTP  (cytoplasm)
   Genes: ERR2230151.contigs.RAST.CDS.813 or ERR2230151.contigs.RAST.CDS.796

16. 5-Nucleotidase (UMP), EC 3.1.3.5
   H2O + UMP → phosphate + Uridine  (cytoplasm)
   Genes: ERR2230151.contigs.RAST.CDS.1385

Genes: ERR2230151.contigs.RAST.CDS.228, ERR2230151.contigs.RAST.CDS.3558, ERR2230151.contigs.RAST.CDS.3369, ERR2230151.contigs.RAST.CDS.996, ERR2230151.contigs.RAST.CDS.3264, ERR2230151.contigs.RAST.CDS.2821, ERR2230151.contigs.RAST.CDS.1385, ERR2230151.contigs.RAST.CDS.3370, ERR2230151.contigs.RAST.CDS.813, ERR2230151.contigs.RAST.CDS.796

Subsystem: Pyrimidine catabolism